Retinol metabolism in Streptomyces violaceusniger Tu 4113
Subsystem of Path2Models BMID000000140277, a genome-scale metabolic model of Streptomyces violaceusniger Tu 4113. It holds 4 reactions and 19 genes.
The model assigns no subsystems; reactions are grouped by the KEGG pathway of their KEGG reaction, so a group may be only a fragment of its pathway. Arrows are two-way because the pipeline did not curate directions.

1. retinol:NAD+ oxidoreductase (MNXR4592_i), EC 1.1.1.1, 1.1.1.105
   H(+) + NADH(2-) + retinal <=> all-trans-retinol + NAD(+)  (intracellular)
   Genes: Strvi_0971 or Strvi_3326 or Strvi_4446 or Strvi_4559 or Strvi_7392 or Strvi_7974

2. retinol: NADP+ oxidoreductase (MNXR4593_i), EC 1.1.1.-, 1.1.1.105, 1.1.1.300
   H(+) + retinal + NADPH <=> all-trans-retinol + NADP(+)  (intracellular)
   Genes: Strvi_0971 or Strvi_3326 or Strvi_4446 or Strvi_4559 or Strvi_7392 or Strvi_7974

3. retinyl-palmitate palmitohydrolase (MNXR6164_i), EC 3.1.1.-, 3.1.1.1, 3.1.1.13, 3.1.1.21, 3.1.1.3, 3.1.1.64
   H2O + all-trans-retinyl palmitate <=> H(+) + palmitate + all-trans-retinol  (intracellular)
   Genes: MetaCyc_GHK6_378_MONOMER or MetaCyc_GHK6_3036_MONOMER or MetaCyc_GHK6_5143_MONOMER or MetaCyc_GHK6_6385_MONOMER or MetaCyc_GHK6_7850_MONOMER

4. Retinal:oxygen oxidoreductase (MNXR7226_i), EC 1.2.3.1, 1.2.3.11
   H2O + dioxygen + retinal <=> H(+) + hydrogen peroxide + retinoate  (intracellular)
   Genes: MetaCyc_GHK6_3789_MONOMER or MetaCyc_GHK6_3978_MONOMER or MetaCyc_GHK6_4145_MONOMER or MetaCyc_GHK6_4557_MONOMER or MetaCyc_GHK6_4781_MONOMER or MetaCyc_GHK6_4885_MONOMER or MetaCyc_GHK6_6513_MONOMER or MetaCyc_GHK6_8116_MONOMER

Genes: Strvi_0971, Strvi_3326, Strvi_4446, Strvi_4559, Strvi_7392, Strvi_7974, MetaCyc_GHK6_3789_MONOMER, MetaCyc_GHK6_3978_MONOMER, MetaCyc_GHK6_4145_MONOMER, MetaCyc_GHK6_4557_MONOMER, MetaCyc_GHK6_4781_MONOMER, MetaCyc_GHK6_4885_MONOMER, MetaCyc_GHK6_6513_MONOMER, MetaCyc_GHK6_8116_MONOMER, MetaCyc_GHK6_378_MONOMER, MetaCyc_GHK6_3036_MONOMER, MetaCyc_GHK6_5143_MONOMER, MetaCyc_GHK6_6385_MONOMER, MetaCyc_GHK6_7850_MONOMER